1048264.3 (emmamglass/PATHGENN), a genome-scale metabolic model of Streptococcus pyogenes HKU QMH11M0907901: subsystems with one or two reactions
The model file names no subsystems; reactions are grouped by the subsystem or pathway that their identifiers have in BiGG, VMH, KEGG or MetaCyc, so a group may be only a fragment of its pathway.
Gene identifiers with a prefix, such as spg:SpyM3_0664, appear to be sequence matches in KEGG and can belong to other species.

- CoA + Pyruvate + NAD <=> CO2 + Acetyl-CoA + NADH in the cytosol. Pyruvate Dehydrogenase (EC 1.2.1.-, 1.2.1.M10, 1.2.4.1), encoded by spg:SpyM3_0664 or spz:M5005_Spy0752 or spm:spyM18_1009 or spm:spyM18_1011.
Subsystem: pyruvate fermentation to acetate and lactate I

- 2-Oxoglutarate + NAD + CoA <=> Succinyl-CoA + NADH + CO2 in the cytosol. 2-Oxoglutarate dehydrogenase complex (EC 1.2.1.M9, 1.2.4.2, 1.8.1.4), encoded by spg:SpyM3_0664.
Subsystem: superpathway of cytosolic glycolysis (plants), pyruvate dehydrogenase and TCA cycle

- L-Glutamine + Glu-tRNA(Gln) + H2O + ATP <=> Phosphate + L-Glutamate + Gln-tRNA(Gln) + ADP + H+ in the cytosol. Glu-Trna(Gln):L-Glutamine Amido-Ligase(Adp-Forming) (EC 6.3.5.7), encoded by spj:MGAS2096_Spy1534 or spi:MGAS10750_Spy1568 or spj:MGAS2096_Spy1535.
- Asn-tRNA(Asn) + ADP + Phosphate + L-Glutamate + 2 H+ <=> Asp-tRNA(Asn) + H2O + ATP + L-Glutamine in the cytosol. Asp-tRNA(Asn):L-glutamine amido-ligase (ADP-forming) (EC 6.3.5.6), encoded by spj:MGAS2096_Spy1534 or spi:MGAS10750_Spy1568 or spj:MGAS2096_Spy1535.
Subsystem: Aminoacyl-tRNA biosynthesis

- ribose-5-phosphate + Aminofructose 6-phosphate <=> Iminoerythrose 4-phosphate + Sedoheptulose7-phosphate in the cytosol. 1-deoxy-1-imino-D-erythrose 4-phosphate synthase (EC 2.2.1.1), encoded by spj:MGAS2096_Spy1398 or apv:Apar_0129.
- NAD + UDP-glucose <=> UDP-3-ketoglucose + NADH + H+ in the cytosol. rxn04447, encoded by fra:Francci3_0430.
Subsystem: Biosynthesis of ansamycins

- D-fructose-6-phosphate + Glyceraldehyde3-phosphate <=> D-Erythrose4-phosphate + D-Xylulose5-phosphate in the cytosol. Transketolase, Putative (EC 2.2.1.1), encoded by spj:MGAS2096_Spy1398 or apv:Apar_0129.
- Glycerone-phosphate + D-Erythrose4-phosphate <=> Sedoheptulose 1,7-bisphosphate in the cytosol. Sedoheptulose 1,7-Bisphosphate D-Glyceraldehyde-3-Phosphate-Lyase (EC 4.1.2.-, 4.1.2.13), encoded by spj:MGAS2096_Spy1631.
Subsystem: Carbon fixation in photosynthetic organisms

- 15(S)-HPETE + 2 GSH => Oxidized glutathione + 15(S)-HETE + H2O in the cytosol. Glutathione: 15-HPETE oxidoreductase (EC 1.11.1.9), encoded by hdn:Hden_1961 or spj:MGAS2096_Spy0514.
- 5(S)-HPETE + 2 GSH => 5-HETE + H2O + Oxidized glutathione in the cytosol. Glutathione: 5-HPETE oxidoreductase (EC 1.11.1.9), encoded by hdn:Hden_1961 or spj:MGAS2096_Spy0514.
Subsystem: Arachidonic acid metabolism

- (S)-4-Hydroxymandelate + FMN <=> FMNH2 + 4-Hydroxybenzoylformate in the cytosol. rxn04482, encoded by noe:CLI64_13360.
Subsystem: Biosynthesis of vancomycin group antibiotics

- Succinate + Q <=> Fumarate + QH2 in the cytosol. Complex_II (EC 1.3.5.1), encoded by kin:AB182_14430 or lpd:AYR62_15150.
Subsystem: Citrate cycle (TCA cycle)

- Acrylamide + H2O => Acrylate + NH3 in the cytosol. Acrylamidase (EC 3.5.1.4), encoded by spj:MGAS2096_Spy0777 or lagg:B0E33_10030 or vei:Veis_0353.
- 3-Vinylcatechol + O2 => 2-Hydroxy-6-oxoocta-2,4,7-trienoate + H+ in the cytosol. rxn03704 (EC 1.13.11.2), encoded by spj:MGAS2096_Spy1820 or too:C7K38_03785.
Subsystem: Styrene degradation

- Indole-3-acetamide + H2O => Indoleacetate + NH3 in the cytosol. Indole Acetamide Hydrolase (EC 3.5.1.4), encoded by spj:MGAS2096_Spy0777 or lagg:B0E33_10030 or vei:Veis_0353.
- o-Aminomuconate + H2O => NH3 + 4-Oxalocrotonate in the cytosol. 2-Aminomuconate Aminohydrolase (EC 3.5.99.5), encoded by lyt:DWG18_05825.
Subsystem: Tryptophan metabolism

- Ethylnitronate + O2 + H+ + FMNH2 <=> Acetaldehyde + Nitrite + H2O + FMN in the cytosol. ethylnitronate:oxygen 2-oxidoreductase (nitrite-forming) (EC 1.13.12.16), encoded by abut:Ami103574_14870 or amij:EQM06_11510.
- Carbamate + ATP <=> Carbamoylphosphate + ADP in the cytosol. ATP:carbamate phosphotransferase (EC 2.7.2.2), encoded by spj:MGAS2096_Spy1289 or spy:SPy_0833 or haxi:HAALTHF_04080n or spj:MGAS2096_Spy0711.
Subsystem: Nitrogen metabolism

- GM2 + H2O <=> GM3 + N-Acetyl-beta-D-galactosamine in the cytosol. N-Acetyl-D-galactosaminyl-(N-acetylneuraminyl)-D-galactosyl-D- glucosylceramide N-acetylhexosaminohydrolase (EC 3.2.1.52), encoded by stv:V470_10735 or fbe:FF125_09250.
Subsystem: Glycosphingolipid biosynthesis - ganglio series

- Retinol + NAD <=> Retinal + NADH + H+ in the cytosol. Retinol Dehydrogenase (EC 1.1.1.1, 1.1.1.105), encoded by anp:FK178_02555 or spyh:L897_00370 or std:SPPN_10495.
Subsystem: Retinol metabolism

- L-Ascorbate + Protein N-pros-phosphohistidine <=> L-Ascorbate 6-phosphate + Protein histidine in the cytosol. rxn07486 (EC 2.7.1.69), encoded by spj:MGAS2096_Spy1685 or spz:M5005_Spy0148 or vpn:A21D_03954 or pih:UB51_09680 or spy:SPy_0175 or spj:MGAS2096_Spy1687 or spy:SPy_1950 or spm:spyM18_0175.
- H2O + L-Ascorbate 6-phosphate <=> 3-keto-L-gulonate-6-phosphate in the cytosol. L-ascorbate 6-phosphate lactonase (EC 3.1.1.-), encoded by spy:SPy_0182.
Subsystem: Ascorbate and aldarate metabolism

- 5-Hydroxyferuloyl-CoA + S-Adenosyl-L-methionine <=> Sinapoyl-CoA + S-Adenosyl-homocysteine + H+ in the cytosol. S-Adenosyl-L-Methionine:Caffeoyl-Coa 3-O-Methyltransferase (EC 2.1.1.104), encoded by bsto:C0V70_03435.
- beta-D-Glucosyl-2-coumarinate + H2O <=> 2-Coumarinate + beta-D-Glucose in the cytosol. Beta-D-Glucosyl-2-Coumarinate Glucohydrolase (EC 3.2.1.21), encoded by spj:MGAS2096_Spy1333 or noa:BKM31_32915.
Subsystem: Phenylpropanoid biosynthesis

- Acetoacetate + Butyryl-CoA <=> Butyrate + Acetoacetyl-CoA in the cytosol. Butanoyl-CoA:acetoacetate CoA-transferase (EC 2.8.3.9), encoded by spj:MGAS2096_Spy1367 or spy:SPy_0142 or soz:Spy49_1269 or spg:SpyM3_0109.
- 5-Oxopentanoate + H2O + NAD <=> Glutarate + NADH + 2 H+ in the cytosol. glutarate-semialdehyde:NAD+ oxidoreductase (EC 1.2.1.20), encoded by spj:MGAS2096_Spy0861.
Subsystem: Lysine degradation

- 3-Oxostearoyl-CoA + NADPH + H+ <=> 3-Hydroxystearoyl-CoA + NADP in the cytosol. rxn07573 (EC 1.1.1.-), encoded by spg:SpyM3_1523 or spj:MGAS2096_Spy0378.
Subsystem: Biosynthesis of unsaturated fatty acids

- Glycerone + Phosphoenolpyruvate => Pyruvate + Glycerone-phosphate in the cytosol. Phosphoenolpyruvate:glycerone phosphotransferase (EC 2.7.1.121), encoded by cai:Caci_1098 or mpro:BJP34_00205 or oan:Oant_4071.
Subsystem: glycerol degradation V

- Undecaprenylphosphate + UDP-N-acetylglucosamine <=> Undecaprenyl diphospho N-acetyl-glucosamine + UMP in the cytosol. Udp-N-Acetyl-D-Glucosamine:Undecaprenyl-Phosphate N-Acetyl-D-Glucosamine Phosphotransferase (EC 2.7.8.33), encoded by spy:SPy_0282.
Subsystem: enterobacterial common antigen biosynthesis

- (R)-Lipoic acid + ATP => PPi + Lipoyl-AMP in the cytosol. ATP:lipoate adenylyltransferase (EC 2.7.7.63), encoded by plh:VT85_09320 or spj:MGAS2096_Spy0987 or sph:MGAS10270_Spy0875.
- Lipoyl-AMP + Apoprotein <=> Protein N6-(lipoyl)lysine + AMP + 2 H+ in the cytosol. rxn07585 (EC 2.7.7.63), encoded by plh:VT85_09320 or spj:MGAS2096_Spy0987 or sph:MGAS10270_Spy0875.
Subsystem: Lipoic acid metabolism

- Sulfatide + H2O <=> Cerebroside + Sulfate + H+ in the cytosol. Sulfatide sulfohydrolase (EC 3.1.6.1, 3.1.6.8), encoded by vir:X953_15095.
- LacCer + H2O <=> alpha-D-Galactose + Glucocerebroside in the cytosol. R06099 (EC 3.2.1.23), encoded by spk:MGAS9429_Spy1298.
Subsystem: Sphingolipid metabolism

- Estrone 3-sulfate + H2O => Estrone + Sulfate + H+ in the cytosol. Estrone 3-sulfate sulfohydrolase (EC 3.1.6.1, 3.1.6.2), encoded by vir:X953_15095.
Subsystem: Steroid hormone biosynthesis

- H2O + (R)-Prunasin <=> Mandelonitrile + ALPHA-D-GLUCOSE in the cytosol. (R)-Prunasin beta-D-glucohydrolase (EC 3.2.1.118), encoded by spj:MGAS2096_Spy1333 or noa:BKM31_32915.
- (R)-Prunasin + ALPHA-D-GLUCOSE <=> (R)-Amygdalin + H2O in the cytosol. amygdalin beta-glucosidase (EC 3.2.1.117), encoded by spj:MGAS2096_Spy1333 or noa:BKM31_32915.
Subsystem: Cyanoamino acid metabolism

- 2-Oxepanone + H2O => 6-Hydroxyhexanoate + H+ in the cytosol. epsilon-Caprolactone lactonohydrolase (EC 3.1.1.-, 3.1.1.17), encoded by spz:M5005_Spy1069 or sequ:Q426_07040.
Subsystem: Caprolactam degradation

- Selenide + O-Acetyl-L-serine <=> Selenocysteine + Acetate in the cytosol. O3-Acetyl-L-serine acetate-lyase (adding hydrogen sulfide) (EC 2.5.1.47), encoded by spj:MGAS2096_Spy1350.
Subsystem: superpathway of seleno-compound metabolism

- GDP-mannose + Dolichyl phosphate + H+ <=> Dolichyl phosphate D-mannose + GDP in the cytosol. GDPmannose:dolichyl-phosphate O-beta-D-mannosyltransferase (EC 2.4.1.83), encoded by msub:BK009_05120 or psf:PSE_3520 or asul:DFR86_08070 or siy:YG5714_2253.
Subsystem: N-Glycan biosynthesis

- (2-Naphthyl)methanol + NAD <=> 2-Naphthaldehyde + NADH + H+ in the cytosol. Alcohol:Nad+ Oxidoreductase (EC 1.1.1.1), encoded by spyh:L897_00370 or std:SPPN_10495 or spj:MGAS2096_Spy0041.
- 1-Naphthalenemethanol + NAD <=> 1-Naphthaldehyde + NADH + H+ in the cytosol. 1-Hydroxymethylnaphthalene:Nad+ Oxidoreductase (EC 1.1.1.1), encoded by spyh:L897_00370 or std:SPPN_10495 or spj:MGAS2096_Spy0041.
Subsystem: Naphthalene degradation

- 3,4-Dihydroxymandelaldehyde + NADH + H+ <=> 3,4-Dihydroxyphenylethyleneglycol + NAD in the cytosol. 3,4-Dihydroxyphenylglycolaldehyde Reductase (EC 1.1.1.1), encoded by spyh:L897_00370 or std:SPPN_10495 or spj:MGAS2096_Spy0041.
Subsystem: Tyrosine metabolism

- Phosphate + Acetyl-CoA <=> CoA + Acetylphosphate in the cytosol. Acetyl-Coa:Phosphate Acetyltransferase (EC 2.3.1.8), encoded by spj:MGAS2096_Spy0926.
- ATP + Acetate <=> ADP + Acetylphosphate in the cytosol. Acetate Kinase (Ec:2.7.2.1) (EC 2.7.2.15), encoded by spj:MGAS2096_Spy0097 or achr:C2U31_11105.
Subsystem: Taurine and hypotaurine metabolism

- BIOT + ATP => Biotinyl-5-AMP + PPi in the cytosol. Biotin:CoA ligase (AMP-forming) (EC 6.2.1.11, 6.3.4.10, 6.3.4.11), encoded by spyo:STAB901_05815.
- Apo-[carboxylase] + Biotinyl-5-AMP <=> AMP + 2 H+ + Holo-[carboxylase] in the cytosol. Biotinyl-5'-AMP:apo-[carboxylase] ligase (AMP-forming) (EC 6.3.4.10, 6.3.4.11, 6.3.4.15), encoded by spyo:STAB901_05815.
Subsystem: Biotin metabolism

- 3-Hydroxypropanoyl-CoA <=> Acrylyl-CoA + H2O in the cytosol. 3-Hydroxypropionyl-CoA hydro-lyase (EC 4.2.1.116, 4.2.1.17), encoded by dex:HWD60_13890.
Subsystem: beta-Alanine metabolism

- 3-Hydroxybutanoyl-CoA <=> H2O + Crotonyl-CoA in the cytosol. Atech2 (EC 4.2.1.119, 4.2.1.17, 4.2.1.55), encoded by dex:HWD60_13890.
Subsystem: unsaturated, even numbered fatty acid beta-oxidation

- Molybdate + 5'-O-{[({[(5aR,8R,9aR)-2-amino-4-oxo-6-sulfanyl-7-sulfido-3,5,5a,8,9a,10-hexahydro-4H-pyrano[3,2-g]pteridin-8-yl]methoxy}phosphinato)oxy]phosphinato}adenosine + H+ <=> Mo-molybdopterin + H2O + AMP in the cytosol. Adenylyl-Molybdopterin:Molybdate Molybdate Transferase (Amp-Forming) (EC 2.10.1.1), encoded by aai:AARI_04680 or iva:Isova_2221.
Subsystem: molybdenum cofactor biosynthesis

- H+ + H2CO3 <=> H2O + CO2 in the cytosol. Carbonic acid hydro-lyase (EC 4.2.1.1), encoded by spk:MGAS9429_Spy0202.
Subsystem: cyanate degradation

- 3-Ketolactose + H2O <=> 3-Keto-beta-D-galactose + beta-D-Glucose in the cytosol. 3-Ketolactose Hydrolase (EC 3.2.1.23), encoded by spk:MGAS9429_Spy1298.
Subsystem: lactose degradation II

- Pyruvate + L-Valine <=> L-Alanine + 3-Methyl-2-oxobutanoate in the cytosol. Valine--Pyruvate Aminotransferase (EC 2.6.1.66), encoded by spj:MGAS2096_Spy1540.
Subsystem: Valine, leucine and isoleucine biosynthesis

- KDO + CTP => CMP-KDO + PPi + H+ in the cytosol. CTP:3-deoxy-D-manno-octulosonate cytidylyltransferase (EC 2.7.7.38), encoded by lyj:FKV23_08795.
Subsystem: Lipopolysaccharide biosynthesis

- H2O + Trehalose 6-phosphate <=> beta-D-Glucose + beta-D-Glucose 6-phosphate in the cytosol. R06113 (EC 3.2.1.122, 3.2.1.93), encoded by spj:MGAS2096_Spy1816.
Subsystem: trehalose degradation I (low osmolarity)

- L-Alanine [extracellular] => L-Alanine [cytosol]. L-alanine transport via diffusion (extracellular to periplasm), no gene assigned.
Subsystem: C4 photosynthetic carbon assimilation cycle, NAD-ME type

- 2 Fe2+ [extracellular] => 2 Fe2+ [cytosol]. RXN-9458.ce, no gene assigned.
Subsystem: iron reduction and absorption